One subsystem of AGORA2 Burkholderia cepacia GG4, a genome-scale metabolic model of Burkholderia cepacia GG4, version 2.01: 419 reactions (part 1 of 2).

reaction | equation | compartment | EC | gene rule | PMID
(S)-propane-1,2-diol diffusion extracellular to periplasm | (S)-propane-1,2-diol [extracellular space] <=> (S)-propane-1,2-diol [periplasm] | several | - | - | -
S-Propane-1,2-diol facilitated transport, periplasmatic | (S)-propane-1,2-diol [periplasm] <=> (S)-propane-1,2-diol [cytosol] | several | - | - | -
1,5-Diaminopentane diffusion extracellular to periplasm | 1,5-Diaminopentane [extracellular space] <=> 1,5-Diaminopentane [periplasm] | several | - | - | -
1,5-Diaminopentane (cadaverine) export, periplasmatic | 1,5-Diaminopentane [cytosol] => 1,5-Diaminopentane [periplasm] | several | - | - | -
meso-2,6-Diaminoheptanedioate diffusion extracellular to periplasm | meso-2,6-Diaminoheptanedioate [extracellular space] <=> meso-2,6-Diaminoheptanedioate [periplasm] | several | - | - | -
meso-2,6-Diaminoheptanedioate transport via proton symport, reversible, periplasmatic | meso-2,6-Diaminoheptanedioate [periplasm] + proton [periplasm] <=> meso-2,6-Diaminoheptanedioate [cytosol] + proton [cytosol] | several | - | - | -
2-Demethylmenaquinone 8 diffusion extracellular to periplasm | 2-Demethylmenaquinone 8 [extracellular space] <=> 2-Demethylmenaquinone 8 [periplasm] | several | - | - | -
2-Demethylmenaquinone 8 uptake via ABC transporter, periplasmatic | 2-Demethylmenaquinone 8 [periplasm] + ATP [cytosol] + Water [cytosol] => 2-Demethylmenaquinone 8 [cytosol] + ADP [cytosol] + proton [cytosol] + hydrogenphosphate [cytosol] | several | - | - | -
2-Hydroxyphenylacetate diffusion extracellular to periplasm | 2-Hydroxyphenylacetate [extracellular space] <=> 2-Hydroxyphenylacetate [periplasm] | several | - | - | -
2-Hydroxyphenylacetate transport in via proton symport reversible, periplasmatic | 2-Hydroxyphenylacetate [periplasm] + proton [periplasm] <=> 2-Hydroxyphenylacetate [cytosol] + proton [cytosol] | several | - | - | -
(3,4-dihydroxyphenyl)acetate diffusion extracellular to periplasm | (3,4-dihydroxyphenyl)acetate [extracellular space] <=> (3,4-dihydroxyphenyl)acetate [periplasm] | several | - | - | -
(3,4-dihydroxyphenyl)acetate transport in via proton symport reversible, periplasmatic | (3,4-dihydroxyphenyl)acetate [periplasm] + proton [periplasm] <=> (3,4-dihydroxyphenyl)acetate [cytosol] + proton [cytosol] | several | - | - | -
L-dopa diffusion extracellular to periplasm | L-dopa [extracellular space] <=> L-dopa [periplasm] | several | - | - | -
L-Dopa transport in via proton symport, periplasmatic | L-dopa [periplasm] + proton [periplasm] => L-dopa [cytosol] + proton [cytosol] | several | - | - | -
3-Hydroxyphenylacetate diffusion extracellular to periplasm | 3-Hydroxyphenylacetate [extracellular space] <=> 3-Hydroxyphenylacetate [periplasm] | several | - | - | -
3-Hydroxyphenylacetate transport in via proton symport reversible, periplasmatic | 3-Hydroxyphenylacetate [periplasm] + proton [periplasm] <=> 3-Hydroxyphenylacetate [cytosol] + proton [cytosol] | several | - | - | -
3-methyl-2-oxopentanoate diffusion extracellular to periplasm | 3-methyl-2-oxopentanoate [extracellular space] <=> 3-methyl-2-oxopentanoate [periplasm] | several | - | - | -
3-Methyl-2-oxopentanoate transport via proton symport reversible, periplasmatic | 3-methyl-2-oxopentanoate [periplasm] + proton [periplasm] <=> 3-methyl-2-oxopentanoate [cytosol] + proton [cytosol] | several | - | - | -
4-Aminobenzoate diffusion extracellular to periplasm | 4-Aminobenzoate [extracellular space] <=> 4-Aminobenzoate [periplasm] | several | - | - | -
4-aminobenzoic acid transport via proton symport, periplasmatic | 4-Aminobenzoate [periplasm] + proton [periplasm] => 4-Aminobenzoate [cytosol] + proton [cytosol] | several | - | - | -
4-hydroxyphenylacetate diffusion extracellular to periplasm | 4-hydroxyphenylacetate [extracellular space] <=> 4-hydroxyphenylacetate [periplasm] | several | - | - | -
hydroxyphenylacetate transport in via proton symporter, periplasmatic | 4-hydroxyphenylacetate [periplasm] + proton [periplasm] <=> 4-hydroxyphenylacetate [cytosol] + proton [cytosol] | several | - | - | -
5-aminosalicylic acid (Mesalamine) diffusion extracellular to periplasm | 5-Aminosalicylic Acid (Mesalamine) [extracellular space] <=> 5-Aminosalicylic Acid (Mesalamine) [periplasm] | several | - | - | -
5-aminosalicylic acid permease, periplasmatic | 5-Aminosalicylic Acid (Mesalamine) [periplasm] <=> 5-Aminosalicylic Acid (Mesalamine) [cytosol] | several | - | - | -
5-Fluorouracil diffusion extracellular to periplasm | 5-Fluorouracil [extracellular space] <=> 5-Fluorouracil [periplasm] | several | - | - | -
5-Fluorouracil transport via Faciliated Diffusion, periplasmatic | 5-Fluorouracil [periplasm] <=> 5-Fluorouracil [cytosol] | several | - | - | -
5-hydroxy-L-tryptophan diffusion extracellular to periplasm | 5-hydroxy-L-tryptophan [extracellular space] <=> 5-hydroxy-L-tryptophan [periplasm] | several | - | - | -
L-Dopa transport in via proton symport, periplasmatic | 5-hydroxy-L-tryptophan [periplasm] + proton [periplasm] => 5-hydroxy-L-tryptophan [cytosol] + proton [cytosol] | several | - | - | -
7-Aminoclonazepam diffusion extracellular to periplasm | 7-Aminoclonazepam [extracellular space] <=> 7-Aminoclonazepam [periplasm] | several | - | - | -
7-Aminoclonazepam transport, reversible, hypothetical reaction, periplasmatic | 7-Aminoclonazepam [periplasm] <=> 7-Aminoclonazepam [cytosol] | several | - | - | -
N-Acetyl-5-Aminosalicylic Acid permease, periplasmatic | N-Acetyl-5-Aminosalicylic Acid [cytosol] <=> N-Acetyl-5-Aminosalicylic Acid [periplasm] | several | - | - | -
N-Acetyl-5-Aminosalicylic Acid diffusion extracellular to periplasm | N-Acetyl-5-Aminosalicylic Acid [extracellular space] <=> N-Acetyl-5-Aminosalicylic Acid [periplasm] | several | - | - | -
acetoacetate diffusion extracellular to periplasm | Acetoacetate [extracellular space] <=> Acetoacetate [periplasm] | several | - | - | -
Acetoacetate Transport via Proton Symport, periplasmatic | Acetoacetate [periplasm] + proton [periplasm] <=> Acetoacetate [cytosol] + proton [cytosol] | several | - | - | -
N-acetyl-D-glucosamine diffusion extracellular to periplasm | N-acetyl-D-glucosamine [extracellular space] <=> N-acetyl-D-glucosamine [periplasm] | several | - | - | -
N-acetylglucosamine transport via proton symport irreversible, periplasmatic | N-acetyl-D-glucosamine [periplasm] + proton [periplasm] => N-acetyl-D-glucosamine [cytosol] + proton [cytosol] | several | - | - | -
N-Acetyl-D-glucosamine transport via PEP:Pyr PTS, periplasmatic | N-acetyl-D-glucosamine [periplasm] + Phosphoenolpyruvate [cytosol] => N-acetyl-D-glucosamine 6-phosphate(2-) [cytosol] + Pyruvate [cytosol] | several | - | - | -
Transport of Pyruvate Reversible via Proton Symport, periplasmatic | proton [periplasm] + Pyruvate [periplasm] <=> proton [cytosol] + Pyruvate [cytosol] | several | - | - | -
N-Acetylisoniazid permease, periplasmatic | N-Acetylisoniazid [cytosol] <=> N-Acetylisoniazid [periplasm] | several | - | - | -
N-Acetylisoniazid diffusion extracellular to periplasm | N-Acetylisoniazid [extracellular space] <=> N-Acetylisoniazid [periplasm] | several | - | - | -
cis-Aconitate diffusion extracellular to periplasm | cis-Aconitate [extracellular space] <=> cis-Aconitate [periplasm] | several | - | - | -
cis-Aconitate transport via proton symport irreversible, periplasmatic | cis-Aconitate [periplasm] + proton [periplasm] => cis-Aconitate [cytosol] + proton [cytosol] | several | - | - | -
acetate diffusion extracellular to periplasm | Acetate [extracellular space] <=> Acetate [periplasm] | several | - | - | -
acetate transporter, periplasmatic | Acetate [periplasm] <=> Acetate [cytosol] | several | - | - | -
Adenosylcobalamin diffusion extracellular to periplasm | Adenosylcobalamin [extracellular space] <=> Adenosylcobalamin [periplasm] | several | - | - | -
Adenosylcobalamin transport via ABC system, periplasmatic | Adenosylcobalamin [periplasm] + ATP [cytosol] + Water [cytosol] => Adenosylcobalamin [cytosol] + ADP [cytosol] + proton [cytosol] + hydrogenphosphate [cytosol] | several | - | - | -
2-Oxoglutarate diffusion extracellular to periplasm | 2-Oxoglutarate [extracellular space] <=> 2-Oxoglutarate [periplasm] | several | - | - | -
2-oxoglutarate reversible transport via symport, periplasmatic | 2-Oxoglutarate [periplasm] + proton [periplasm] <=> 2-Oxoglutarate [cytosol] + proton [cytosol] | several | - | - | -
L-alanyl-L-aspartate diffusion extracellular to periplasm | L-alanyl-L-aspartate [extracellular space] <=> L-alanyl-L-aspartate [periplasm] | several | - | - | -
L-alanyl-L-aspartate transport via ABC system, periplasmatic | L-alanyl-L-aspartate [periplasm] + ATP [cytosol] + Water [cytosol] => ADP [cytosol] + L-alanyl-L-aspartate [cytosol] + proton [cytosol] + hydrogenphosphate [cytosol] | several | - | - | -
L-alanyl-L-glutamine diffusion extracellular to periplasm | L-alanyl-L-glutamine [extracellular space] <=> L-alanyl-L-glutamine [periplasm] | several | - | - | -
L-alanyl-L-glutamine transport via ABC system, periplasmatic | L-alanyl-L-glutamine [periplasm] + ATP [cytosol] + Water [cytosol] => ADP [cytosol] + L-alanyl-L-glutamine [cytosol] + proton [cytosol] + hydrogenphosphate [cytosol] | several | - | - | -
L-alanyl-L-glutamate diffusion extracellular to periplasm | L-alanyl-L-glutamate [extracellular space] <=> L-alanyl-L-glutamate [periplasm] | several | - | - | -
L-alanyl-L-glutamate transport via ABC system, periplasmatic | L-alanyl-L-glutamate [periplasm] + ATP [cytosol] + Water [cytosol] => ADP [cytosol] + L-alanyl-L-glutamate [cytosol] + proton [cytosol] + hydrogenphosphate [cytosol] | several | - | - | -
L-alanylglycine diffusion extracellular to periplasm | L-alanylglycine [extracellular space] <=> L-alanylglycine [periplasm] | several | - | - | -
L-alanylglycine transport via ABC system, periplasmatic | L-alanylglycine [periplasm] + ATP [cytosol] + Water [cytosol] => ADP [cytosol] + L-alanylglycine [cytosol] + proton [cytosol] + hydrogenphosphate [cytosol] | several | - | - | -
L-alanyl-L-histidine diffusion extracellular to periplasm | L-alanyl-L-histidine [extracellular space] <=> L-alanyl-L-histidine [periplasm] | several | - | - | -
L-alanyl-L-histidine transport via ABC system, periplasmatic | L-alanyl-L-histidine [periplasm] + ATP [cytosol] + Water [cytosol] => ADP [cytosol] + L-alanyl-L-histidine [cytosol] + proton [cytosol] + hydrogenphosphate [cytosol] | several | - | - | -
L-alanyl-L-leucine diffusion extracellular to periplasm | L-alanyl-L-leucine [extracellular space] <=> L-alanyl-L-leucine [periplasm] | several | - | - | -
L-alanyl-L-leucine transport via ABC system, periplasmatic | L-alanyl-L-leucine [periplasm] + ATP [cytosol] + Water [cytosol] => ADP [cytosol] + L-alanyl-L-leucine [cytosol] + proton [cytosol] + hydrogenphosphate [cytosol] | several | - | - | -
L-alanyl-L-threonine diffusion extracellular to periplasm | L-alanyl-L-threonine [extracellular space] <=> L-alanyl-L-threonine [periplasm] | several | - | - | -
L-alanyl-L-threonine transport via ABC system, periplasmatic | L-alanyl-L-threonine [periplasm] + ATP [cytosol] + Water [cytosol] => ADP [cytosol] + L-alanyl-L-threonine [cytosol] + proton [cytosol] + hydrogenphosphate [cytosol] | several | - | - | -
D-alanine diffusion extracellular to periplasm | D-alanine [extracellular space] <=> D-alanine [periplasm] | several | - | - | -
D-Alanine Transport via Proton Symport, periplasmatic | D-alanine [periplasm] + proton [periplasm] <=> D-alanine [cytosol] + proton [cytosol] | several | - | - | -
L-alanine diffusion extracellular to periplasm | L-alanine [extracellular space] <=> L-alanine [periplasm] | several | - | - | -
Transport of Alanine via Pat4, periplasmatic | L-alanine [periplasm] <=> L-alanine [cytosol] | several | - | - | -
Alanine-Sodium Symporter, periplasmatic | L-alanine [periplasm] + Sodium [periplasm] => L-alanine [cytosol] + Sodium [cytosol] | several | - | - | -
Allantoin diffusion extracellular to periplasm | Allantoin [extracellular space] <=> Allantoin [periplasm] | several | - | - | -
Allatoin transport in via proton symport, periplasmatic | Allantoin [periplasm] + proton [periplasm] <=> Allantoin [cytosol] + proton [cytosol] | several | - | - | -
7-Amino Nitrozepam diffusion extracellular to periplasm | 7-Amino Nitrozepam [extracellular space] <=> 7-Amino Nitrozepam [periplasm] | several | - | - | -
7-Amino Nitrozepam transport, reversible, hypothetical reaction, periplasmatic | 7-Amino Nitrozepam [periplasm] <=> 7-Amino Nitrozepam [cytosol] | several | - | - | -
D-Arabinose diffusion extracellular to periplasm | D-Arabinose [extracellular space] <=> D-Arabinose [periplasm] | several | - | - | -
L-arabinose transport via ABC system, periplasmatic | D-Arabinose [periplasm] + ATP [cytosol] + Water [cytosol] => ADP [cytosol] + D-Arabinose [cytosol] + proton [cytosol] + hydrogenphosphate [cytosol] | several | - | - | -
L-arabinose diffusion extracellular to periplasm | L-arabinose [extracellular space] <=> L-arabinose [periplasm] | several | - | - | -
L-arabinose transport via ABC system, periplasmatic | L-arabinose [periplasm] + ATP [cytosol] + Water [cytosol] => ADP [cytosol] + L-arabinose [cytosol] + proton [cytosol] + hydrogenphosphate [cytosol] | several | 3.6.3.17 | - | -
Arbutin diffusion extracellular to periplasm | Arbutin [extracellular space] <=> Arbutin [periplasm] | several | - | - | -
arbutin transport via PEP:Pyr PTS, periplasmatic | Arbutin [periplasm] + Phosphoenolpyruvate [cytosol] => Arbutin 6-phosphate [cytosol] + Pyruvate [cytosol] | several | - | - | -
L-arginine diffusion extracellular to periplasm | L-arginine [extracellular space] <=> L-arginine [periplasm] | several | - | - | -
L-arganine reversible transport via proton symport, periplasmatic | L-arginine [periplasm] + proton [periplasm] <=> L-arginine [cytosol] + proton [cytosol] | several | - | - | -
L-asparagine diffusion extracellular to periplasm | L-asparagine [extracellular space] <=> L-asparagine [periplasm] | several | - | - | -
L-asparagine reversible transport via proton symport, periplasmatic | L-asparagine [periplasm] + proton [periplasm] <=> L-asparagine [cytosol] + proton [cytosol] | several | - | - | -
L-aspartate diffusion extracellular to periplasm | L-aspartate [extracellular space] <=> L-aspartate [periplasm] | several | - | - | -
L-aspartate transport via ABC system, periplasmatic | L-aspartate [periplasm] + ATP [cytosol] + Water [cytosol] => ADP [cytosol] + L-aspartate [cytosol] + proton [cytosol] + hydrogenphosphate [cytosol] | several | 3.6.3.21 | - | -
L-aspartate reversible transport via proton symport, periplasmatic | L-aspartate [periplasm] + proton [periplasm] <=> L-aspartate [cytosol] + proton [cytosol] | several | - | - | -
Aspartate transport via proton symport (2 H) irreversible, periplasmatic | L-aspartate [periplasm] + 2 proton [periplasm] => L-aspartate [cytosol] + 2 proton [cytosol] | several | - | - | -
(R)-3-hydroxybutyrate diffusion extracellular to periplasm | (R)-3-hydroxybutyrate [extracellular space] <=> (R)-3-hydroxybutyrate [periplasm] | several | - | - | -
Transport of (R)-3-hydroxybutanoate [extraorganism-cytosol](passive), periplasmatic | (R)-3-hydroxybutyrate [periplasm] <=> (R)-3-hydroxybutyrate [cytosol] | several | - | - | -
butanesulfonate diffusion extracellular to periplasm | butanesulfonate [extracellular space] <=> butanesulfonate [periplasm] | several | - | - | -
butanesulfonate transport via ABC system, periplasmatic | ATP [cytosol] + butanesulfonate [periplasm] + Water [cytosol] => ADP [cytosol] + butanesulfonate [cytosol] + proton [cytosol] + hydrogenphosphate [cytosol] | several | - | - | -
butyrate diffusion extracellular to periplasm | Butyrate [extracellular space] <=> Butyrate [periplasm] | several | - | - | -
Butyrate transport via proton symport, periplasmatic | Butyrate [periplasm] + proton [periplasm] => Butyrate [cytosol] + proton [cytosol] | several | - | - | -
Benzamide transport via proton symport, periplasm | Benzamide [periplasm] + proton [periplasm] <=> Benzamide [cytosol] + proton [cytosol] | several | - | - | -
beta-glucuronidase reaction product export Benzoate, periplasmatic | benzoate [cytosol] => benzoate [periplasm] | several | - | - | -
benzoate diffusion extracellular to periplasm | benzoate [extracellular space] <=> benzoate [periplasm] | several | - | - | -
calcium(2+) diffusion extracellular to periplasm | calcium(2+) [extracellular space] <=> calcium(2+) [periplasm] | several | 3.6.3.8 | - | -
Calcium transport via proton antiport, irreversible, periplasmatic | calcium(2+) [periplasm] + proton [cytosol] => calcium(2+) [cytosol] + proton [periplasm] | several | - | - | -
Cob(I)alamin diffusion extracellular to periplasm | Cob(I)alamin [extracellular space] <=> Cob(I)alamin [periplasm] | several | - | - | -
Cob(1)alamin transport via ABC system, periplasmatic | ATP [cytosol] + Cob(I)alamin [periplasm] + Water [cytosol] => ADP [cytosol] + Cob(I)alamin [cytosol] + proton [cytosol] + hydrogenphosphate [cytosol] | several | 3.6.3.33 | - | -
Cob(II)alamin diffusion extracellular to periplasm | Cob(II)alamin [extracellular space] <=> Cob(II)alamin [periplasm] | several | - | - | -
Cob(II)alamin transport via ABC system, periplasmatic | ATP [cytosol] + Cob(II)alamin [periplasm] + Water [cytosol] => ADP [cytosol] + Cob(II)alamin [cytosol] + proton [cytosol] + hydrogenphosphate [cytosol] | several | - | - | -
cadmium transport out via ABC system, periplasmatic | ATP [cytosol] + Cadmium [cytosol] + Water [cytosol] => ADP [cytosol] + Cadmium [periplasm] + proton [cytosol] + hydrogenphosphate [cytosol] | several | - | - | -
cadmium transport out via antiport, reversible, periplasmatic | Cadmium [cytosol] + proton [periplasm] + potassium [periplasm] <=> Cadmium [periplasm] + proton [cytosol] + potassium [cytosol] | several | - | - | -
Cadmium diffusion extracellular to periplasm | Cadmium [extracellular space] <=> Cadmium [periplasm] | several | - | - | -
potassium transport via uniport reversible (facilitated diffusion), periplasmatic | potassium [periplasm] <=> potassium [cytosol] | several | - | - | -
ZN2t4, periplasmatic | proton [periplasm] + potassium [periplasm] + Zinc [cytosol] <=> proton [cytosol] + potassium [cytosol] + Zinc [periplasm] | several | - | - | -
Zinc diffusion extracellular to periplasm | Zinc [extracellular space] <=> Zinc [periplasm] | several | - | - | -
zinc transport via ABC system, periplasmatic | ATP [cytosol] + Water [cytosol] + Zinc [periplasm] => ADP [cytosol] + proton [cytosol] + hydrogenphosphate [cytosol] + Zinc [cytosol] | several | 3.6.3.5 | - | -
L-cysteinylglycine diffusion extracellular to periplasm | L-cysteinylglycine [extracellular space] <=> L-cysteinylglycine [periplasm] | several | - | - | -
L-cysteinylglycine transport via ABC system, periplasmatic | ATP [cytosol] + L-cysteinylglycine [periplasm] + Water [cytosol] => ADP [cytosol] + L-cysteinylglycine [cytosol] + proton [cytosol] + hydrogenphosphate [cytosol] | several | - | - | -
Chloramphenicol diffusion extracellular to periplasm | Chloramphenicol [extracellular space] <=> Chloramphenicol [periplasm] | several | - | - | -
Chloramphenicol transport, reversible, hypothetical reaction, periplasmatic | Chloramphenicol [periplasm] <=> Chloramphenicol [cytosol] | several | - | - | -
Citrate diffusion extracellular to periplasm | Citrate [extracellular space] <=> Citrate [periplasm] | several | - | - | -
citrate transport in via proton symport, periplasmatic | Citrate [periplasm] + proton [periplasm] => Citrate [cytosol] + proton [cytosol] | several | - | - | -
Chloride diffusion extracellular to periplasm | Chloride [extracellular space] <=> Chloride [periplasm] | several | - | - | -
Major Facilitator(MFS) TCDB:2.A.1.14.6, periplasmatic | Chloride [periplasm] <=> Chloride [cytosol] | several | - | - | -
carbon dioxide diffusion extracellular to periplasm | Carbon dioxide [extracellular space] <=> Carbon dioxide [periplasm] | several | - | - | -
CO2 Transporter via Diffusion, periplasmatic | Carbon dioxide [periplasm] <=> Carbon dioxide [cytosol] | several | - | - | -
Co2+ diffusion extracellular to periplasm | Co2+ [extracellular space] <=> Co2+ [periplasm] | several | - | - | -
cobalt transport in/out via permease (no H+), periplasmatic | Co2+ [cytosol] <=> Co2+ [periplasm] | several | - | - | -
cytosine diffusion extracellular to periplasm | cytosine [extracellular space] <=> cytosine [periplasm] | several | - | - | -
cytosine transport in via proton symport, periplasmatic | cytosine [periplasm] + proton [periplasm] => cytosine [cytosol] + proton [cytosol] | several | - | - | -
Cu2+ diffusion extracellular to periplasm | Cu2+ [extracellular space] <=> Cu2+ [periplasm] | several | - | - | -
Copper transport via ABC system, periplasmatic | ATP [cytosol] + Cu2+ [periplasm] + Water [cytosol] => ADP [cytosol] + Cu2+ [cytosol] + proton [cytosol] + hydrogenphosphate [cytosol] | several | - | - | -
Copper export via ATPase, periplasmatic | ATP [cytosol] + Cu2+ [cytosol] + Water [cytosol] => ADP [cytosol] + Cu2+ [periplasm] + proton [cytosol] + hydrogenphosphate [cytosol] | several | - | - | -
Cyanate diffusion extracellular to periplasm | Cyanate [extracellular space] <=> Cyanate [periplasm] | several | - | - | -
Cyanate transport via proton symport, periplasmatic | Cyanate [periplasm] + proton [periplasm] => Cyanate [cytosol] + proton [cytosol] | several | - | - | -
L-cysteine diffusion extracellular to periplasm | L-cysteine [extracellular space] <=> L-cysteine [periplasm] | several | - | - | -
L-cysteine reversible transport via proton symport, periplasmatic | L-cysteine [periplasm] + proton [periplasm] <=> L-cysteine [cytosol] + proton [cytosol] | several | - | - | -
Clonazepam diffusion extracellular to periplasm | Clonazepam [extracellular space] <=> Clonazepam [periplasm] | several | - | - | -
Clonazepam transport, reversible, hypothetical reaction, periplasmatic | Clonazepam [periplasm] <=> Clonazepam [cytosol] | several | - | - | -
Dopamine transport out via proton symport, periplasmatic | Dopamine [cytosol] + proton [cytosol] => Dopamine [periplasm] + proton [periplasm] | several | - | - | -
Dopamine diffusion extracellular to periplasm | Dopamine [extracellular space] <=> Dopamine [periplasm] | several | - | - | -
2-deoxy-D-ribose diffusion extracellular to periplasm | 2-deoxy-D-ribose [extracellular space] <=> 2-deoxy-D-ribose [periplasm] | several | - | - | -
Deoxyribose transport via ABC system, periplasmatic | ATP [cytosol] + 2-deoxy-D-ribose [periplasm] + Water [cytosol] => ADP [cytosol] + 2-deoxy-D-ribose [cytosol] + proton [cytosol] + hydrogenphosphate [cytosol] | several | - | - | -
etha[c] diffusion extracellular to periplasm | Ethanolamine [extracellular space] <=> Ethanolamine [periplasm] | several | - | - | -
Ethanolamine transport in via proton symport, periplasmatic | Ethanolamine [periplasm] + proton [periplasm] => Ethanolamine [cytosol] + proton [cytosol] | several | - | - | -
ethanesulfonate diffusion extracellular to periplasm | ethanesulfonate [extracellular space] <=> ethanesulfonate [periplasm] | several | - | - | -
ethanesulfonate transport via ABC system, periplasmatic | ATP [cytosol] + ethanesulfonate [periplasm] + Water [cytosol] => ADP [cytosol] + ethanesulfonate [cytosol] + proton [cytosol] + hydrogenphosphate [cytosol] | several | - | - | -
5-Fluorocytosine diffusion extracellular to periplasm | 5-Fluorocytosine [extracellular space] <=> 5-Fluorocytosine [periplasm] | several | - | - | -
5-fluorocytosine transport via Faciliated Diffusion, periplasmatic | 5-Fluorocytosine [periplasm] <=> 5-Fluorocytosine [cytosol] | several | - | - | -
Fe2+ diffusion extracellular to periplasm | Fe2+ [extracellular space] <=> Fe2+ [periplasm] | several | - | - | -
iron (II) transport via ABC system, periplasmatic | ATP [cytosol] + Fe2+ [periplasm] + Water [cytosol] => ADP [cytosol] + Fe2+ [cytosol] + proton [cytosol] + hydrogenphosphate [cytosol] | several | - | - | -
Fe3+ diffusion extracellular to periplasm | Fe3+ [extracellular space] <=> Fe3+ [periplasm] | several | - | - | -
iron (III) transport via ABC system, periplasmatic | ATP [cytosol] + Fe3+ [periplasm] + Water [cytosol] => ADP [cytosol] + Fe3+ [cytosol] + proton [cytosol] + hydrogenphosphate [cytosol] | several | 3.6.3.30 | - | -
Folate diffusion extracellular to periplasm | Folate [extracellular space] <=> Folate [periplasm] | several | - | - | -
Folate transport via ECF transporter, periplasmatic | ATP [cytosol] + Folate [periplasm] + Water [cytosol] => ADP [cytosol] + Folate [cytosol] + proton [cytosol] + hydrogenphosphate [cytosol] | several | - | - | -
D-Fructose diffusion extracellular to periplasm | D-Fructose [extracellular space] <=> D-Fructose [periplasm] | several | - | - | -
D-fructose transport via PEP:Pyr PTS, periplasmatic | D-Fructose [periplasm] + Phosphoenolpyruvate [cytosol] => D-Fructose 1-phosphate [cytosol] + Pyruvate [cytosol] | several | - | - | -
L-fucose diffusion extracellular to periplasm | L-fucose [extracellular space] <=> L-fucose [periplasm] | several | - | - | -
L-fucose transport via proton symport (2 per proton), periplasmatic | 2 L-fucose [periplasm] + proton [periplasm] <=> 2 L-fucose [cytosol] + proton [cytosol] | several | - | - | -
Fumarate diffusion extracellular to periplasm | Fumarate [extracellular space] <=> Fumarate [periplasm] | several | - | - | -
Fumarate transport via proton symport (2 H), periplasmatic | Fumarate [periplasm] + 2 proton [periplasm] => Fumarate [cytosol] + 2 proton [cytosol] | several | - | - | -
Fumarate transport via diffusion, periplasmatic | Fumarate [cytosol] <=> Fumarate [periplasm] | several | - | - | -
D-Galactonate diffusion extracellular to periplasm | D-Galactonate [extracellular space] <=> D-Galactonate [periplasm] | several | - | - | -
D-galactonate transport via proton symport, reversible, periplasmatic | D-Galactonate [periplasm] + proton [periplasm] <=> D-Galactonate [cytosol] + proton [cytosol] | several | - | - | -
D-Galactarate diffusion extracellular to periplasm | D-Galactarate [extracellular space] <=> D-Galactarate [periplasm] | several | - | - | -
galactarate transport in via proton symport, periplasmatic | D-Galactarate [periplasm] + proton [periplasm] <=> D-Galactarate [cytosol] + proton [cytosol] | several | - | - | -
galactitol diffusion extracellular to periplasm | galactitol [extracellular space] <=> galactitol [periplasm] | several | - | - | -
Galactitol transport via PEP:Pyr PTS, periplasmatic | galactitol [periplasm] + Phosphoenolpyruvate [cytosol] => Galactitol 1-phosphate [cytosol] + Pyruvate [cytosol] | several | - | - | -
galacturonate transport in via proton symport, periplasmatic | D-Galacturonate [cytosol] + proton [cytosol] <=> D-Galacturonate [periplasm] + proton [periplasm] | several | - | - | -
D-Galacturonate diffusion extracellular to periplasm | D-Galacturonate [extracellular space] <=> D-Galacturonate [periplasm] | several | - | - | -
D-Galactose diffusion extracellular to periplasm | D-Galactose [extracellular space] <=> D-Galactose [periplasm] | several | - | - | -
D-galactose transport via ABC system, periplasmatic | ATP [cytosol] + D-Galactose [periplasm] + Water [cytosol] => ADP [cytosol] + D-Galactose [cytosol] + proton [cytosol] + hydrogenphosphate [cytosol] | several | 3.6.3.17 | - | -
D-Glucosamine diffusion extracellular to periplasm | D-Glucosamine [extracellular space] <=> D-Glucosamine [periplasm] | several | - | - | -
D-glucosamine transport via PEP:Pyr PTS, periplasmatic | D-Glucosamine [periplasm] + Phosphoenolpyruvate [cytosol] => D-Glucosamine 6-phosphate [cytosol] + Pyruvate [cytosol] | several | - | - | -
glucosamine transport (proton symport), periplasmatic | D-Glucosamine [periplasm] + proton [periplasm] <=> D-Glucosamine [cytosol] + proton [cytosol] | several | - | - | -
glycolaldehyde diffusion extracellular to periplasm | glycolaldehyde [extracellular space] <=> glycolaldehyde [periplasm] | several | - | - | -
Glycoaldehydye reversible transport, periplasmatic | glycolaldehyde [periplasm] <=> glycolaldehyde [cytosol] | several | - | - | -
D-gluconate diffusion extracellular to periplasm | D-gluconate [extracellular space] <=> D-gluconate [periplasm] | several | - | - | -
D-gluconate transport via proton symport, reversible, periplasmatic | D-gluconate [periplasm] + proton [periplasm] <=> D-gluconate [cytosol] + proton [cytosol] | several | - | - | -
D-glucarate(2-) diffusion extracellular to periplasm | D-glucarate(2-) [extracellular space] <=> D-glucarate(2-) [periplasm] | several | - | - | -
glucarate transport in via proton symport, periplasmatic | D-glucarate(2-) [periplasm] + proton [periplasm] <=> D-glucarate(2-) [cytosol] + proton [cytosol] | several | - | - | -
D-glucuronate diffusion extracellular to periplasm | D-glucuronate [extracellular space] <=> D-glucuronate [periplasm] | several | - | - | -
glucuronate transport in via proton symport, periplasmatic | D-glucuronate [periplasm] + proton [periplasm] <=> D-glucuronate [cytosol] + proton [cytosol] | several | - | - | -
D-glucose diffusion extracellular to periplasm | D-glucose [extracellular space] <=> D-glucose [periplasm] | several | - | - | -
D-glucose transport via ABC system, periplasmatic | ATP [cytosol] + D-glucose [periplasm] + Water [cytosol] => ADP [cytosol] + D-glucose [cytosol] + proton [cytosol] + hydrogenphosphate [cytosol] | several | 3.6.3.17 | - | -
D-glucose transport via PEP:Pyr PTS, periplasmatic | D-glucose [periplasm] + Phosphoenolpyruvate [cytosol] => D-Glucose 6-phosphate [cytosol] + Pyruvate [cytosol] | several | - | - | -
L-glutamine diffusion extracellular to periplasm | L-glutamine [extracellular space] <=> L-glutamine [periplasm] | several | - | - | -
L-glutamate diffusion extracellular to periplasm | L-glutamate [extracellular space] <=> L-glutamate [periplasm] | several | - | - | -
L-glutamate transport via ABC system, periplasmatic | ATP [cytosol] + L-glutamate [periplasm] + Water [cytosol] => ADP [cytosol] + L-glutamate [cytosol] + proton [cytosol] + hydrogenphosphate [cytosol] | several | 3.6.3.21 | - | -
L-glutamate transport via proton symport, reversible, periplasmatic | L-glutamate [periplasm] + proton [periplasm] <=> L-glutamate [cytosol] + proton [cytosol] | several | - | - | -
Major Facilitator (Mfs) Tcdb:2.A.18.6.3, periplasmatic | L-glutamate [periplasm] + Sodium [periplasm] => L-glutamate [cytosol] + Sodium [cytosol] | several | - | - | -
Glycyl-L-asparagine diffusion extracellular to periplasm | Glycyl-L-asparagine [extracellular space] <=> Glycyl-L-asparagine [periplasm] | several | - | - | -
Glycyl-L-asparagine transport via ABC system, periplasmatic | ATP [cytosol] + Glycyl-L-asparagine [periplasm] + Water [cytosol] => ADP [cytosol] + Glycyl-L-asparagine [cytosol] + proton [cytosol] + hydrogenphosphate [cytosol] | several | - | - | -
Glycyl-L-aspartate diffusion extracellular to periplasm | Glycyl-L-aspartate [extracellular space] <=> Glycyl-L-aspartate [periplasm] | several | - | - | -
Glycyl-L-aspartate transport via ABC system, periplasmatic | ATP [cytosol] + Glycyl-L-aspartate [periplasm] + Water [cytosol] => ADP [cytosol] + Glycyl-L-aspartate [cytosol] + proton [cytosol] + hydrogenphosphate [cytosol] | several | - | - | -
glycine betaine diffusion extracellular to periplasm | glycine betaine [extracellular space] <=> glycine betaine [periplasm] | several | - | - | -
Glycine betaine transport via ABC system, periplasmatic | ATP [cytosol] + glycine betaine [periplasm] + Water [cytosol] => ADP [cytosol] + glycine betaine [cytosol] + proton [cytosol] + hydrogenphosphate [cytosol] | several | - | - | -
Glycerol 3-phosphate diffusion extracellular to periplasm | Glycerol 3-phosphate [extracellular space] <=> Glycerol 3-phosphate [periplasm] | several | - | - | -
sn-Glycerol 3-phosphate transport via ABC system, periplasmatic | ATP [cytosol] + Glycerol 3-phosphate [periplasm] + Water [cytosol] => ADP [cytosol] + Glycerol 3-phosphate [cytosol] + proton [cytosol] + hydrogenphosphate [cytosol] | several | 3.6.3.20 | - | -
Gly-Cys diffusion extracellular to periplasm | Gly-Cys [extracellular space] <=> Gly-Cys [periplasm] | several | - | - | -
Gly-Cys ABC transporter, periplasmatic | ATP [cytosol] + Gly-Cys [periplasm] + Water [cytosol] => ADP [cytosol] + Gly-Cys [cytosol] + proton [cytosol] + hydrogenphosphate [cytosol] | several | - | - | -
Glycerol diffusion extracellular to periplasm | Glycerol [extracellular space] <=> Glycerol [periplasm] | several | - | - | -
Glycerol Transport via Channel, periplasmatic | Glycerol [cytosol] <=> Glycerol [periplasm] | several | - | - | -
Glycyl-L-glutamine diffusion extracellular to periplasm | Glycyl-L-glutamine [extracellular space] <=> Glycyl-L-glutamine [periplasm] | several | - | - | -
Glycyl-L-glutamine transport via ABC system, periplasmatic | ATP [cytosol] + Glycyl-L-glutamine [periplasm] + Water [cytosol] => ADP [cytosol] + Glycyl-L-glutamine [cytosol] + proton [cytosol] + hydrogenphosphate [cytosol] | several | - | - | -
Glycyl-L-glutamate diffusion extracellular to periplasm | Glycyl-L-glutamate [extracellular space] <=> Glycyl-L-glutamate [periplasm] | several | - | - | -
Glycyl-L-glutamate transport via ABC system, periplasmatic | ATP [cytosol] + Glycyl-L-glutamate [periplasm] + Water [cytosol] => ADP [cytosol] + Glycyl-L-glutamate [cytosol] + proton [cytosol] + hydrogenphosphate [cytosol] | several | - | - | -
Glycylleucine diffusion extracellular to periplasm | Glycylleucine [extracellular space] <=> Glycylleucine [periplasm] | several | - | - | -
Transport of Glycylleucine by the Apical Pept1 Amino Acid Transporters, periplasmatic | Glycylleucine [periplasm] + proton [periplasm] => Glycylleucine [cytosol] + proton [cytosol] | several | - | - | -
Glycyl-L-methionine diffusion extracellular to periplasm | Glycyl-L-methionine [extracellular space] <=> Glycyl-L-methionine [periplasm] | several | - | - | -
Glycyl-L-methionine transport via ABC system, periplasmatic | ATP [cytosol] + Glycyl-L-methionine [periplasm] + Water [cytosol] => ADP [cytosol] + Glycyl-L-methionine [cytosol] + proton [cytosol] + hydrogenphosphate [cytosol] | several | - | - | -
Glycylphenylalanine diffusion extracellular to periplasm | Glycylphenylalanine [extracellular space] <=> Glycylphenylalanine [periplasm] | several | - | - | -
Glycyl-L-phenylalanine transport via ABC system, periplasmatic | ATP [cytosol] + Glycylphenylalanine [periplasm] + Water [cytosol] => ADP [cytosol] + Glycylphenylalanine [cytosol] + proton [cytosol] + hydrogenphosphate [cytosol] | several | - | - | -
Glycylproline diffusion extracellular to periplasm | Glycylproline [extracellular space] <=> Glycylproline [periplasm] | several | - | - | -
Glycyl-L-proline transport via ABC system, periplasmatic | ATP [cytosol] + Glycylproline [periplasm] + Water [cytosol] => ADP [cytosol] + Glycylproline [cytosol] + proton [cytosol] + hydrogenphosphate [cytosol] | several | - | - | -

Subsystem: Transport, periplasmatic